One subsystem of AGORA2 Escherichia coli PA19, a genome-scale metabolic model of Escherichia coli PA19, version 2.01: 10 reactions and 17 genes.

1. glutamate racemase, EC 5.1.1.3
   D-Glutamate ⇌ L-glutamate  (cytosol)
   Genes: 1051351.3.4797.peg

2. 4-aminobutyrate transaminase, EC 2.6.1.19
   4-Aminobutanoate + 2-Oxoglutarate ⇌ L-glutamate + Succinic semialdehyde  (cytosol)
   Genes: BB98_RS08905 or BB98_RS15745

3. L-Alanine Transaminase, EC 2.6.1.2
   2-Oxoglutarate + L-alanine ⇌ L-glutamate + Pyruvate  (cytosol)
   Genes: 1051351.3.2880.peg

4. Glutamine Synthetase, EC 6.3.1.2
   ATP + L-glutamate + Ammonium → ADP + L-glutamine + H+ + phosphate  (cytosol)
   Genes: 1051351.3.4682_18.peg

5. glutaminase, EC 1.4.1.13, 1.4.7.1, 3.5.1.2, 3.5.1.38, 4.3.3.6, 6.3.4.2, 6.3.5.2, 6.3.5.4, 6.3.5.5
   L-glutamine + H2O → L-glutamate + Ammonium  (cytosol)
   Genes: 1051351.3.1923.peg or 1051351.3.634.peg

6. Glutamate Decarboxylase, EC 4.1.1.15
   L-glutamate + H+ → 4-Aminobutanoate + CO2  (cytosol)
   Genes: BB98_RS15235 or BB98_RS23605 or BB98_RS04660 or BB98_RS04665

7. L-Glutamate:NADP+ oxidoreductase (transaminating), EC 1.4.1.13
   2 L-glutamate + NADP+ ⇌ 2-Oxoglutarate + L-glutamine + H+ + NADPH  (cytosol)
   Genes: BB98_RS06175 and (BB98_RS06170 or BB98_RS09045)

8. glutamate synthase (NADH2), EC 1.4.1.13
   2-Oxoglutarate + L-glutamine + H+ + NADH → 2 L-glutamate + NAD+  (cytosol)
   Genes: 1051351.3.3879_1.peg or 1051351.3.3880_2.peg

9. 1-pyrroline-5-carboxylate dehydrogenase, EC 1.5.1.12
   1-Pyrroline-5-carboxylate + 2 H2O + NAD+ → L-glutamate + H+ + NADH  (cytosol)
   Genes: BB98_RS17995

10. 1-pyrroline-5-carboxylate dehydrogenase, EC 1.5.1.12
   L-Glutamate 5-semialdehyde + H2O + NAD+ → L-glutamate + 2 H+ + NADH  (cytosol)
   Genes: BB98_RS17995

Genes: BB98_RS08905, BB98_RS15745, 1051351.3.2880.peg, 1051351.3.4682_18.peg, BB98_RS15235, BB98_RS23605, BB98_RS04660, BB98_RS04665, 1051351.3.1923.peg, 1051351.3.634.peg, BB98_RS06175, BB98_RS06170, BB98_RS09045, 1051351.3.4797.peg, 1051351.3.3879_1.peg, 1051351.3.3880_2.peg, BB98_RS17995

Subsystem: Glutamate metabolism